A KEGG organism pathway
Organism: Rhodococcus sp. ZPP (Prokaryotes > Bacteria > Actinomycetota > Rhodococcus)
Genes are placed on KEGG's reference pathway by orthology. The organism may not use every step.
Only part of this genome's gene assignments is listed here.

## Genes
  metH (HYG77_01965): 5-methyltetrahydrofolate--homocysteine methyltransferase [K00548; EC 2.1.1.13]

The pathway described above: Folate transport and metabolism - Rhodococcus sp. ZPP
KEGG pathway rhzp04981
Class: Organismal Systems > Digestive system
